Model Exported from COBRA Toolbox (jensenlab/BacterAI): genome-scale metabolic model of an organism or community that the file does not name
File iSMUv01.xml in the GitHub repository jensenlab/BacterAI.

The model has 700 reactions, 536 metabolites and 512 genes. Metabolites by compartment: cytosol 434, extracellular space 102.
The model file names no subsystems; reactions are grouped by the subsystem or pathway that their identifiers have in BiGG, VMH, KEGG or MetaCyc, so a group may be only a fragment of its pathway.

Subsystems (reactions, genes):
- Exchange and demand reactions: 136, 0
- Transport: 111, 123
- Pyrimidine metabolism: 45, 29
- Purine metabolism: 42, 41
- Reactions with no subsystem: 37, 46
- Fatty acid biosynthesis: 36, 13
- Galactose metabolism: 18, 13
- Starch and sucrose metabolism: 18, 18
- Phenylalanine, tyrosine and tryptophan biosynthesis: 15, 17
- Cysteine and methionine metabolism: 13, 13
- Glycolysis / Gluconeogenesis: 12, 13
- Glycine, serine and threonine metabolism: 12, 12
- One carbon pool by folate: 12, 6
- Valine, leucine and isoleucine biosynthesis: 12, 9
- Arginine and proline metabolism: 11, 10
- Alanine, aspartate and glutamate metabolism: 11, 11
- Folate biosynthesis: 11, 10
- Pentose phosphate pathway: 9, 10
- Terpenoid backbone biosynthesis: 9, 7
- Amino sugar and nucleotide sugar metabolism: 8, 8
- Histidine metabolism: 8, 10
- Peptidoglycan biosynthesis: 8, 9
- Lysine biosynthesis: 7, 7
- Glycerophospholipid metabolism: 7, 7
- Pantothenate and CoA biosynthesis: 6, 7
- Nicotinate and nicotinamide metabolism: 6, 7
- Pyruvate metabolism: 6, 5
- Glutathione metabolism: 5, 7
- Streptomycin biosynthesis: 5, 5
- Citrate cycle (TCA cycle): 5, 4
- Butanoate metabolism: 5, 3
- Pentose and glucuronate interconversions: 4, 4
- Aminoacyl-tRNA biosynthesis: 4, 4
- D-Glutamine and D-glutamate metabolism: 3, 3
- Thiamine metabolism: 3, 2
- Glycerolipid metabolism: 3, 4
- Valine, leucine and isoleucine degradation: 3, 1
- Fructose and mannose metabolism: 3, 4
- Methane metabolism: 3, 3
- Vitamin B6 metabolism: 3, 2
- Riboflavin metabolism: 2, 1
- Phenylalanine metabolism: 2, 2
- Taurine and hypotaurine metabolism: 2, 2
- D-Alanine metabolism: 2, 2
- Sulfur metabolism: 2, 2
- acetoin degradation: 2, 4
- (aminomethyl)phosphonate degradation: 1, 1
- Ubiquinone and other terpenoid-quinone biosynthesis: 1, 1
- pyruvate fermentation to acetate and lactate I: 1, 4
- Carbon fixation in photosynthetic organisms: 1, 1
- Synthesis and degradation of ketone bodies: 1, 1
- superpathway of branched chain amino acid biosynthesis: 1, 1
- superpathway of chorismate metabolism: 1, 1
- Ascorbate and aldarate metabolism: 1, 1
- Butirosin and neomycin biosynthesis: 1, 1
- Nitrogen metabolism: 1, 2
- Fatty Acid Degradation: 1, 1
- superoxide radicals degradation: 1, 1
- Biomass and maintenance functions: 1, 0